# Vitamin B6 metabolism - Enterobacter sp. DSM 30060
KEGG pathway ens00750
Organism: Enterobacter sp. DSM 30060 (Prokaryotes > Bacteria > Enterobacteria > Enterobacter)
Derived from the reference map by orthology, which does not show that the pathway is active here.
Class: Metabolism > Metabolism of cofactors and vitamins

[Pyridoxal phosphate biosynthesis, erythrose-4P => pyridoxal-P (module M00124, complete in this genome)]
(1) D-Erythrose 4-phosphate <=> 4-Phospho-D-erythronate. D-Erythrose 4-phosphate + NAD+ + H2O <=> 4-Phospho-D-erythronate + NADH + H+ (R01825, EC 1.2.1.72). Catalysed by D-erythrose 4-phosphate dehydrogenase: epd (HWQ15_04000).
(2) 4-Phospho-D-erythronate <=> 2-Oxo-3-hydroxy-4-phosphobutanoate. 4-Phospho-D-erythronate + NAD+ <=> 2-Oxo-3-hydroxy-4-phosphobutanoate + NADH + H+ (R04210, EC 1.1.1.290). Catalysed by erythronate-4-phosphate dehydrogenase: pdxB (HWQ15_01070).
(3) 2-Oxo-3-hydroxy-4-phosphobutanoate <=> O-Phospho-4-hydroxy-L-threonine. O-Phospho-4-hydroxy-L-threonine + 2-Oxoglutarate <=> 2-Oxo-3-hydroxy-4-phosphobutanoate + L-Glutamate (R05085, EC 2.6.1.52). Catalysed by phosphoserine aminotransferase: serC (HWQ15_15925).
(4) O-Phospho-4-hydroxy-L-threonine => 2-Amino-3-oxo-4-phosphonooxybutyrate. O-Phospho-4-hydroxy-L-threonine + NAD+ <=> 2-Amino-3-oxo-4-phosphonooxybutyrate + NADH + H+ (R05681, EC 1.1.1.262). Catalysed by 4-hydroxythreonine-4-phosphate dehydrogenase: pdxA (HWQ15_11905).
(5) 2-Amino-3-oxo-4-phosphonooxybutyrate => 3-Amino-2-oxopropyl phosphate. 2-Amino-3-oxo-4-phosphonooxybutyrate <=> 3-Amino-2-oxopropyl phosphate + CO2 (R07406, EC 1.1.1.262). Catalysed by 4-hydroxythreonine-4-phosphate dehydrogenase: pdxA.
(6) 3-Amino-2-oxopropyl phosphate => Pyridoxine phosphate. 3-Amino-2-oxopropyl phosphate + 1-Deoxy-D-xylulose 5-phosphate <=> Pyridoxine phosphate + Orthophosphate + 2 H2O (R05838, EC 2.6.99.2). Catalysed by pyridoxine 5-phosphate synthase: pdxJ (HWQ15_02250).
(7) Pyridoxine phosphate => Pyridoxal phosphate. Pyridoxine phosphate + Oxygen <=> Hydrogen peroxide + Pyridoxal phosphate (R00278, EC 1.4.3.5). Catalysed by pyridoxamine 5'-phosphate oxidase: pdxH (HWQ15_17900).

[Further reactions]
  O-Phospho-4-hydroxy-L-threonine => 4-Hydroxy-L-threonine. O-Phospho-4-hydroxy-L-threonine + H2O <=> 4-Hydroxy-L-threonine + Orthophosphate (R05086, EC 4.2.3.1). Catalysed by threonine synthase: thrC (HWQ15_11755).
  Pyridoxine <=> Pyridoxal. Pyridoxine + NADP+ <=> Pyridoxal + NADPH + H+ (R01708, EC 1.1.1.65). Catalysed by pyridoxine 4-dehydrogenase: HWQ15_18515.
  Pyridoxal => Pyridoxal phosphate. ATP + Pyridoxal <=> ADP + Pyridoxal phosphate (R00174, EC 2.7.1.35). Catalysed by pyridoxine kinase: pdxK (HWQ15_01390), pdxY (HWQ15_17910).
  Pyridoxal phosphate => Pyridoxal. Pyridoxal phosphate + H2O <=> Pyridoxal + Orthophosphate (R00173, EC 3.1.3.74). Catalysed by pyridoxal phosphatase: HWQ15_15065; sugar-phosphatase / pyridoxal phosphatase: yigL (HWQ15_09325).
  Pyridoxine <=> Pyridoxal. Pyridoxine + Oxygen <=> Pyridoxal + Hydrogen peroxide (R01711, EC 1.4.3.5). Catalysed by pyridoxamine 5'-phosphate oxidase: pdxH.
  Pyridoxine => Pyridoxine phosphate. ATP + Pyridoxine <=> ADP + Pyridoxine phosphate (R01909, EC 2.7.1.35). Catalysed by pyridoxine kinase: pdxK, pdxY.
  Pyridoxine phosphate => Pyridoxine. Pyridoxine + Orthophosphate <=> Pyridoxine phosphate + H2O (R01911, EC 3.1.3.74). Catalysed by sugar-phosphatase / pyridoxal phosphatase: yigL.
  Pyridoxamine phosphate => Pyridoxal phosphate. Pyridoxamine phosphate + H2O + Oxygen <=> Pyridoxal phosphate + Ammonia + Hydrogen peroxide (R00277, EC 1.4.3.5). Catalysed by pyridoxamine 5'-phosphate oxidase: pdxH.
  Pyridoxamine <=> Pyridoxal. Pyridoxamine + H2O + Oxygen <=> Pyridoxal + Ammonia + Hydrogen peroxide (R01710, EC 1.4.3.5). Catalysed by pyridoxamine 5'-phosphate oxidase: pdxH.
  Pyridoxamine => Pyridoxamine phosphate. ATP + Pyridoxamine <=> ADP + Pyridoxamine phosphate (R02493, EC 2.7.1.35). Catalysed by pyridoxine kinase: pdxK, pdxY.

[Modules complete in this genome]
  Pyridoxal phosphate biosynthesis, erythrose-4P => pyridoxal-P (M00124)
